# Cardiolipin Biosynthesis CL(16:0/22:6(4Z,7Z,10Z,13Z,16Z,19Z)/20:3(11Z,14Z,17Z)/20:3(11Z,14Z,17Z)) (SMP0282566)

Organism: Mus musculus
Category: Metabolite Pathway / Metabolic

## Summary
Cardiolipin (CL) is an important component of the inner mitochondrial membrane where it constitutes about 20% of the total lipid composition. It is essential for the optimal function of numerous enzymes that are involved in mitochondrial energy metabolism (Wikipedia). Cardiolipin biosynthesis occurs mainly in the mitochondria, but there also exists an alternative synthesis route for CDP-diacylglycerol that takes place in the endoplasmic reticulum. This second route may supplement this pathway. All membrane-localized enzymes are coloured dark green in the image. First, dihydroxyacetone phosphate (or glycerone phosphate) from glycolysis is used by the cytosolic enzyme glycerol-3-phosphate dehydrogenase [NAD(+)] to synthesize sn-glycerol 3-phosphate. Second, the mitochondrial outer membrane enzyme glycerol-3-phosphate acyltransferase esterifies an acyl-group to the sn-1 position of sn-glycerol 3-phosphate to form 1-acyl-sn-glycerol 3-phosphate (lysophosphatidic acid or LPA). Third, the enzyme 1-acyl-sn-glycerol-3-phosphate acyltransferase converts LPA into phosphatidic acid (PA or 1,2-diacyl-sn-glycerol 3-phosphate) by esterifying an acyl-group to the sn-2 position of the glycerol backbone. PA is then transferred to the inner mitochondrial membrane to continue cardiolipin synthesis. Fourth, magnesium-dependent phosphatidate cytidylyltransferase catalyzes the conversion of PA into CDP-diacylglycerol. Fifth, CDP-diacylglycerol--glycerol-3-phosphate 3-phosphatidyltransferase synthesizes phosphatidylglycerophosphate (PGP). Sixth, phosphatidylglycerophosphatase and protein-tyrosine phosphatase dephosphorylates PGP to form phosphatidylglycerol (PG). Last, cardiolipin synthase catalyzes the synthesis of cardiolipin by transferring a phosphatidyl group from a second CDP-diacylglycerol to PG. It requires a divalent metal cation cofactor.

## Reactions among these elements
1. Dihydroxyacetone phosphate + NADH => Glycerol 3-phosphate + NAD; catalysed by Glycerol-3-phosphate dehydrogenase [NAD(+)], cytoplasmic (Gpd1)
2. LysoPA(16:0/0:0) + Docosahexaenoyl-CoA => PA(16:0/22:6(4Z,7Z,10Z,13Z,16Z,19Z)) + Coenzyme A; catalysed by 1-Acyl-sn-glycerol-3-phosphate acyltransferase epsilon (Agpat5)
3. Cytidine triphosphate + PA(16:0/22:6(4Z,7Z,10Z,13Z,16Z,19Z)) => Pyrophosphate + CDP-DG(16:0/22:6(4Z,7Z,10Z,13Z,16Z,19Z)); catalysed by Phosphatidate cytidylyltransferase 2 (Cds2)
4. CDP-DG(16:0/22:6(4Z,7Z,10Z,13Z,16Z,19Z)) + Glycerol 3-phosphate => PGP(16:0/22:6(4Z,7Z,10Z,13Z,16Z,19Z)) + Cytidine monophosphate; catalysed by CDP-diacylglycerol--glycerol-3-phosphate 3-phosphatidyltransferase, mitochondrial (Pgs1)

## Proteins
Glycerol-3-phosphate dehydrogenase [NAD(+)], cytoplasmic (Gpd1, P13707); Glycerol-3-phosphate dehydrogenase [NAD(+)], cytoplasmic (Gpd1, Q5DTS5); 1-Acyl-sn-glycerol-3-phosphate acyltransferase epsilon (Agpat5, Q9D1E8); 1-acyl-sn-glycerol-3-phosphate acyltransferase epsilon (Agpat5, Q8CGN6); Phosphatidate cytidylyltransferase 2 (Cds2, Q99L43); Phosphatidate cytidylyltransferase 2 (Cds2, Q6NSU1); CDP-diacylglycerol--glycerol-3-phosphate 3-phosphatidyltransferase, mitochondrial (Pgs1, Q8BHF7); CDP-diacylglycerol--glycerol-3-phosphate 3-phosphatidyltransferase, mitochondrial (Pgs1, Q8R4R7); Phosphatidylglycerophosphatase and protein-tyrosine phosphatase 1 (Ptpmt1, Q66GT5); Phosphatidylglycerophosphatase and protein-tyrosine phosphatase 1 (Ptpmt1, Q9D622); Glycerol-3-phosphate acyltransferase; Cardiolipin synthase

## Genes in the diagram
Gpam, Crls1

## Metabolites
CDP-DG(16:0/22:6(4Z,7Z,10Z,13Z,16Z,19Z)); Coenzyme A; Cytidine monophosphate; Cytidine triphosphate; Dihydroxyacetone phosphate; Docosahexaenoyl-CoA; Glycerol 3-phosphate; Hydrogen Ion; LysoPA(16:0/0:0); NAD; NADH; PA(16:0/22:6(4Z,7Z,10Z,13Z,16Z,19Z)); PG(16:0/16:0); PGP(16:0/22:6(4Z,7Z,10Z,13Z,16Z,19Z)); Phosphate; Pyrophosphate; Water

## References
PMID 3027100, PMID 3755721, PMID 3015943, PMID 1721057, PMID 16682971, PMID 16141072